Aminosugar metabolism in Bacillus cereus 03BB108
Subsystem of AGORA2 Bacillus cereus 03BB108, a genome-scale metabolic model of Bacillus cereus 03BB108, version 2.01. It holds 14 reactions and 31 genes.

reaction | equation | compartment | EC | gene rule | PMID
ACGAMPM: Phosphoacetylglucosamine Mutase | N-acetyl-D-glucosamine 6-phosphate(2-) <-> N-Acetyl-D-glucosamine 1-phosphate | cytosol | 5.4.2.3 | WP_001046067.1 or AK40_RS17270 | -
UAGDP: UDP-N-Acetylglucosamine Diphosphorylase | N-Acetyl-D-glucosamine 1-phosphate + H+ + UTP -> Diphosphate + UDP-N-acetyl-alpha-D-glucosamine(2-) | cytosol | 2.7.7.23 | (AK40_RS24905 and AK40_RS24905) or (WP_001994498.1 or WP_000057610.1 or AK40_RS21350) | -
UAG2E: UDP-N-acetylglucosamine 2-epimerase | UDP-N-acetyl-alpha-D-glucosamine(2-) <-> UDP-N-acetyl-D-mannosamine | cytosol | 5.1.3.14 | WP_000140128.1 or AK40_RS23030 | -
UACMAMAT: beta-1,4-N-acetylmannosaminyltransferase | UDP-N-acetyl-D-mannosamine + Undecaprenyl diphospho N-acetyl-glucosamine <-> N-Acetyl-beta-D-mannosaminyl-1,4-N-acetyl-D- glucosaminyldiphosphoundecaprenol + H+ + UDP | cytosol | 2.4.1.187 | AK40_RS11130 or AK40_RS24265 | -
UACMAMO: UDP-N-acetyl-D-mannosamine oxidoreductase | H2O + 2 NAD+ + UDP-N-acetyl-D-mannosamine -> 3 H+ + 2 NADH + UDP-N-acetyl-D-mannosaminouronate | cytosol | 1.1.1.336 | WP_001098128.1 | -
UAG2EMA: UDP-N-acetyl-D-glucosamine 2-epimerase (Hydrolysis) | H2O + UDP-N-acetyl-alpha-D-glucosamine(2-) <-> N-acetyl-D-mannosamine + H+ + UDP | cytosol | 3.2.1.183, 5.1.3.14, 5.1.3.7 | WP_000140128.1 or AK40_RS23030 | -
AMANK: N-Acetyl-D-Mannosamine Kinase | N-acetyl-D-mannosamine + ATP -> N-acetyl-D-mannosamine 6-phosphate(2-) + ADP + H+ | cytosol | 2.7.1.60 | AK40_RS26890 | -
UAG4E: UDP-N-Acetylglucosamine 4-Epimerase | UDP-N-acetyl-alpha-D-glucosamine(2-) <-> UDP-N-acetyl-D-galactosamine(2-) | cytosol | 5.1.3.7 | AK40_RS23385 or WP_033680842.1 or AK40_RS23400 or WP_000279909.1 or AK40_RS30605 or WP_001994963.1 or WP_000723139.1 or AK40_RS24410 | -
UAGCVT_r: UDP-N-acetylglucosamine 1-carboxyvinyltransferase (EC 2.5.1.7) | Phosphoenolpyruvate + UDP-N-acetyl-alpha-D-glucosamine(2-) <-> phosphate + UDP-N-acetyl-3-O-(1-carboxyvinyl)-D-glucosamine | cytosol | 2.5.1.7 | AK40_RS23510 or WP_000411264.1 or WP_000413261.1 or AK40_RS23745 | -
AGDC: N-Acetylglucosamine-6-Phosphate Deacetylase | N-acetyl-D-glucosamine 6-phosphate(2-) + H2O -> Acetate + D-Glucosamine 6-phosphate | cytosol | 3.5.1.25 | WP_001995042.1 or AK40_RS17090 | -
G6PDA: Glucosamine-6-Phosphate Deaminase | D-Glucosamine 6-phosphate + H2O -> D-Fructose 6-phosphate + Ammonium | cytosol | 3.5.99.6 | AK40_RS17085 or WP_001024206.1 | -
GF6PTA: Glutamine-Fructose-6-Phosphate Transaminase | D-Fructose 6-phosphate + L-glutamine -> D-Glucosamine 6-phosphate + L-glutamate | cytosol | 2.6.1.16 | AK40_RS25535 | -
CDPGHL: CDPglucose 4,6-hydro-lyase | CDPglucose -> CDP-4-dehydro-6-deoxy-D-glucose + H2O | cytosol | 4.2.1.45 | AK40_RS15055 or WP_000416949.1 | -
G4E: UDPglucosamine 4-epimerase | UDP-glucosamine <-> UDP-galactosamine | cytosol | - | AK40_RS24410 or AK40_RS30605 or WP_000279909.1 or WP_001994963.1 or WP_000723139.1 or WP_033680842.1 or AK40_RS23400 or AK40_RS23385 | -

Genes: WP_001046067.1, AK40_RS17270, WP_001995042.1, AK40_RS17090, AK40_RS26890, AK40_RS15055, WP_000416949.1, AK40_RS24410, AK40_RS30605, WP_000279909.1, WP_001994963.1, WP_000723139.1, WP_033680842.1, AK40_RS23400, AK40_RS23385, AK40_RS17085, WP_001024206.1, AK40_RS25535, AK40_RS11130, AK40_RS24265, WP_001098128.1, WP_000140128.1, AK40_RS23030, AK40_RS23510, WP_000411264.1, WP_000413261.1, AK40_RS23745, AK40_RS24905, WP_001994498.1, WP_000057610.1, AK40_RS21350